One subsystem of 1655.52 (emmamglass/PATHGENN), a genome-scale metabolic model of Actinomyces naeslundii: 10 reactions and 5 genes.
The model file names no subsystems; reactions are grouped by the subsystem or pathway that their identifiers have in BiGG, VMH, KEGG or MetaCyc, so a group may be only a fragment of its pathway.
The model names genes by KEGG entries, such as llu:AKJ09_01258. These are probably homologs, not this organism's own genes.

1. 4-carboxymethylenebut-2-en-4-olide lactonohydrolase, EC 3.1.1.45
   trans-4-Carboxymethylenebut-2-en-4-olide + H2O <-> Maleylacetate + H+  (cytosol)
   Genes: llu:AKJ09_01258 or jeu:BJP62_04065

2. 4-Carboxymethylenebut-2-en-4-olide lactonohydrolase, EC 3.1.1.45
   4-Carboxymethylenebut-2-en-4-olide + H2O <-> H+ + Maleylacetate  (cytosol)
   Genes: llu:AKJ09_01258 or jeu:BJP62_04065

3. 4-carboxymethylenebut-2-en-4-olide lactonohydrolase, EC 3.1.1.45
   2,5-Dichloro-carboxymethylenebut-2-en-4-olide + H2O -> 2,5-Dichloro-4-oxohex-2-enedioate + H+  (cytosol)
   Genes: llu:AKJ09_01258 or jeu:BJP62_04065

4. 2,3,5-trichlorodienelactone lactonohydrolase, EC 3.1.1.45
   2,3,5-Trichlorodienelactone + H2O -> 2,3,5-Trichloromaleylacetate + H+  (cytosol)
   Genes: llu:AKJ09_01258 or jeu:BJP62_04065

5. Protoanemonin lactonohydrolase, EC 3.1.1.45
   Protoanemonin + H2O <-> cis-Acetylacrylate + H+  (cytosol)
   Genes: llu:AKJ09_01258 or jeu:BJP62_04065

6. Chloroacetic acid halidohydrolase, EC 3.8.1.2, 3.8.1.3
   Chloroacetic acid + H2O <-> H+ + Cl- + Glycolate  (cytosol)
   Genes: aos:AXE84_10935 or ane:AN27039_2634

7. LINB2-RXN, EC 3.8.1.5
   2,4,5-Trichloro-2,5-cyclohexadiene-1-ol + H2O <-> 2,5-Dichloro-2,5-cyclohexadiene-1,4-diol + H+ + Cl-  (cytosol)
   Genes: dia:Dtpsy_1592

8. 1,3,4,6-Tetrachloro-1,4-cyclohexadiene chlorohydrolase, EC 3.8.1.5
   1,3,4,6-Tetrachloro-1,4-cyclohexadiene + H2O <-> H+ + Cl- + 2,4,5-Trichloro-2,5-cyclohexadiene-1-ol  (cytosol)
   Genes: dia:Dtpsy_1592

9. beta-hexachlorocyclohexane halidohydrolase, EC 3.8.1.5
   beta-BHC + H2O <-> beta-2,3,4,5,6-Pentachlorocyclohexanol + H+ + Cl-  (cytosol)
   Genes: dia:Dtpsy_1592

10. beta-2,3,4,5,6-Pentachlorocyclohexanol halidohydrolase, EC 3.8.1.5
   H2O + beta-2,3,4,5,6-Pentachlorocyclohexanol <-> beta-2,3,5,6-Tetrachloro-1,4-cyclohexanediol + H+ + Cl-  (cytosol)
   Genes: dia:Dtpsy_1592

Subsystem: Chlorocyclohexane and chlorobenzene degradation